One subsystem of 1496.2126.PATRIC.KEGGprot.bhi (csbl/cdifficile_diet_interactions), a genome-scale metabolic model of an organism or community that the file does not name: 7 reactions and 9 genes.
The model file names no subsystems; reactions are grouped by the subsystem or pathway that their identifiers have in BiGG, VMH, KEGG or MetaCyc, so a group may be only a fragment of its pathway.
The model names genes by KEGG entries, such as metf:CFE53_03355. These are probably homologs, not this organism's own genes.

reaction | equation | compartment | EC | gene rule | PMID
Reduced Ferredoxin:Acetylene Oxidoreductase (Atp-Hydrolysing) | Ethyne + H2O + ATP + H+ + Reducedferredoxin <=> Ethylene + ADP + Phosphate + Oxidizedferredoxin | cytosol | 1.18.6.1 | metf:CFE53_03355 or mzi:HWN40_01995 | -
cis-3-Chloro-2-propene-1-ol:NAD+ oxidoreductase | cis-3-Chloro-2-propene-1-ol + NAD <=> cis-3-Chloroallyl aldehyde + NADH + H+ | cytosol | 1.1.1.1 | cdf:CD630_03340 or pdc:CDIF630_03291 or pdc:CDIF630_03250 or toc:Toce_0214 or pfu:PF0075 | -
rxn06890 | H2O + cis-3-Chloroallyl aldehyde => cis-3-Chloroacrylic acid + 3 H+ | cytosol | 1.2.1.3 | cdf:CD630_22060 | -
Chloroacetaldehyde:NAD+ oxidoreductase | 2-Chloroethanal + H2O + NAD <=> Chloroacetic acid + NADH + 2 H+ | cytosol | 1.2.1.-, 1.2.1.3 | cdf:CD630_22060 | -
rxn03790 | PCE + H+ <=> TCE + Cl- | cytosol | 1.97.1.8 | shal:SHALO_1495 | -
rxn03792 | TCE + H+ <=> cis-1,2-Dichloroethene + Cl- | cytosol | 1.97.1.8 | shal:SHALO_1495 | -
rxn03791 | H+ + TCE <=> trans-1,2-Dichloroethene + Cl- | cytosol | 1.97.1.8 | shal:SHALO_1495 | -

Genes: metf:CFE53_03355, mzi:HWN40_01995, cdf:CD630_03340, pdc:CDIF630_03291, pdc:CDIF630_03250, toc:Toce_0214, pfu:PF0075, cdf:CD630_22060, shal:SHALO_1495

Subsystem: Chloroalkane and chloroalkene degradation